Lactobacillus paracasei strain CAUH35 (Tjmoutinho/Lactobacillus): Streptomycin biosynthesis
Organism: Lacticaseibacillus paracasei
7 reactions and 8 genes.
The model file names no subsystems; reactions are grouped by the subsystem or pathway that their identifiers have in BiGG, VMH, KEGG or MetaCyc, so a group may be only a fragment of its pathway.

1. dTTP:alpha-D-glucose-1-phosphate thymidylyltransferase, EC 2.7.7.24
   Glucose-1-phosphate + TTP ⇌ PPi + dTDPglucose  (cytosol)
   Genes: 1597_._19_._peg_._2047

2. dTDPglucose 4,6-hydro-lyase, EC 4.2.1.46
   dTDPglucose → H2O + dTDP-4-oxo-6-deoxy-D-glucose  (cytosol)
   Genes: 1597_._19_._peg_._1067 or 1597_._19_._peg_._2045

3. dTDP-4-dehydro-6-deoxy-D-glucose 3,5-epimerase, EC 5.1.3.13
   dTDP-4-oxo-6-deoxy-D-glucose ⇌ dTDP-4-oxo-L-rhamnose  (cytosol)
   Genes: 1597_._19_._peg_._2046

4. dTDP-6-deoxy-L-mannose:NADP+ 4-oxidoreductase, EC 1.1.1.133
   NADP + dTDP-rhamnose ⇌ NADPH + H+ + dTDP-4-oxo-L-rhamnose  (cytosol)
   Genes: 1597_._19_._peg_._2044 or 1597_._19_._peg_._2044

5. 1D-myo-Inositol 3-phosphate phosphohydrolase, EC 3.1.3.25
   H2O + Inositol 3-phosphate → Phosphate + L-Inositol  (cytosol)
   Genes: 1597_._19_._peg_._1287

6. ATP:streptomycin 6-phosphotransferase, EC 2.7.1.72
   ATP + Streptomycin ⇌ ADP + Streptomycin 6-phosphate  (cytosol)
   Genes: 1597_._19_._peg_._1183

7. ATP:D-glucose 6-phosphotransferase, EC 2.7.1.1, 2.7.1.2
   ATP + D-Glucose ⇌ ADP + H+ + D-glucose-6-phosphate  (cytosol)
   Genes: 1597_._19_._peg_._1637